Glutathione metabolism in Acetobacter senegalensis
Subsystem of KBase model GCF_001499615.1, a genome-scale metabolic model of Acetobacter senegalensis. It holds 6 reactions and 11 genes.
The model file names no subsystems; reactions are grouped by the subsystem or pathway that their identifiers have in BiGG, VMH, KEGG or MetaCyc, so a group may be only a fragment of its pathway.

1. gamma-L-Glutamyl-L-cysteine:glycine ligase (ADP-forming) (rxn00351_c0), EC 6.3.2.3
   ATP + Glycine + gamma-Glutamylcysteine → ADP + Phosphate + GSH + H+  (cytosol)
   Genes: gshB

2. Glutathione:hydrogen-peroxide oxidoreductase (rxn00205_c0), EC 1.11.1.9
   H2O2 + 2 GSH → 2 H2O + Oxidized glutathione  (cytosol)
   Genes: ASN_RS14285

3. glutathione:NADP+ oxidoreductase (rxn00086_c0), EC 1.6.4.2, 1.8.1.7
   NADP + 2 GSH ⇌ NADPH + H+ + Oxidized glutathione  (cytosol)
   Genes: gorA

4. glutathione gamma-glutamylaminopeptidase (rxn00350_c0), EC 2.3.2.2, 3.4.19.13
   H2O + GSH ⇌ L-Glutamate + Cys-Gly  (cytosol)
   Genes: ASN_RS11110 and ggt and ASN_RS16570 and ASN_RS06840

5. L-Glutamate:L-cysteine gamma-ligase (ADP-forming) (rxn00646_c0), EC 6.3.2.2
   ATP + L-Glutamate + L-Cysteine → ADP + Phosphate + H+ + gamma-Glutamylcysteine  (cytosol)
   Genes: ASN_RS13750

6. L-cysteinylglycine dipeptidase (rxn00650_c0), EC 3.4.11.1, 3.4.11.2, 3.4.11.23
   H2O + Cys-Gly ⇌ Glycine + L-Cysteine  (cytosol)
   Genes: map or ASN_RS13530 or ASN_RS06480

Genes: gshB, ASN_RS13750, map, ASN_RS13530, ASN_RS06480, ASN_RS14285, ASN_RS11110, ggt, ASN_RS16570, ASN_RS06840, gorA